One subsystem of Generated by homology with MetaCyc database (JunGeng/Microbiota-D3), a genome-scale metabolic model of Phocaeicola plebeius DSM 17135: 3 reactions and 2 genes.

reaction | equation | compartment | EC | gene rule | PMID
HMP kinase;4-amino-2-methyl-5-hydroxymethylpyrimidine kinase;hydroxymethylpyrimidine (HMP) kinase | ATP + 4-amino-2-methyl-5-pyrimidinemethanol => ADP + 4-amino-2-methyl-5-(phosphooxymethyl)pyrimidine + H+ | system | 2.7.1.49 | thiD | -
4-amino-2-methyl-5-phosphomethylpyrimidine kinase;HMP-P kinase;4-amino-2-methyl-5-hydroxymethylpyrimidine phosphate kinase;hydroxymethylpyrimidine phosphate (HMP-P) kinase | 4-amino-2-methyl-5-(phosphooxymethyl)pyrimidine + ATP => ADP + 4-amino-2-methyl-5-(diphosphooxymethyl)pyrimidine | system | 2.7.4.7 | thiD | -
TMP diphosphorylase;thiamine-phosphate diphosphorylase;thiamine monophosphate pyrophosphorylase;thiamine phosphate synthase | 4-amino-2-methyl-5-(diphosphooxymethyl)pyrimidine + H+ + 4-methyl-5-(2-phosphooxyethyl)thiazole => diphosphate + thiamine phosphate | system | 2.5.1.3 | WP_007563924.1 or thiD | -

Subsystem: thiamine formation from pyrithiamine and oxythiamine (yeast)